AGORA2 Comamonas aquatica DA1877: Glyoxylate and dicarboxylate metabolism
Organism: Comamonas aquatica DA1877
17 reactions and 19 genes.

1. (R)-3-Hydroxybutanoyl-CoA:NADP+ oxidoreductase
   (R)-3-hydroxybutanoyl-CoA(4-) + NADP+ <-> Acetoacetyl-CoA + H+ + NADPH  (cytosol)
   Genes: AX13_RS00315

2. Formate Dehydrogenase, EC 1.2.1.2
   Formate + NAD+ -> CO2 + NADH  (cytosol)
   Genes: (AX13_RS00935 or AX13_RS00930) or AX13_RS00945 or AX13_RS00940 or AX13_RS06870 or AX13_RS04585

3. Glyoxylate synthase, reversible, EC 2.3.3.9
   CoA + H+ + L-malate <-> Acetyl-CoA + glyoxylate + H2O  (cytosol)
   Genes: AX13_RS09850

4. Glyoxylate Oxidase
   glyoxylate + H2O + NAD+ -> 2 H+ + NADH + oxalate(2-)  (cytosol)
   Genes: AX13_RS03320 or AX13_RS08855

5. Glycolate dehydrogenase (NAD), EC 1.1.1.26
   glyoxylate + H+ + NADH -> glycolate + NAD+  (cytosol)
   Genes: AX13_RS15415 and AX13_RS15415

6. Glycolate oxidase, EC 1.1.3.15
   glycolate + O2 -> glyoxylate + Hydrogen peroxide  (cytosol)
   Genes: AX13_RS10410 and unknown gene

7. Glycolate Dehydrogenase (NADP), EC 1.1.1.79
   glyoxylate + H+ + NADPH -> glycolate + NADP+  (cytosol)
   Genes: AX13_RS15415 and AX13_RS15415

8. Glycolate oxidase, EC 1.1.3.15
   glycolate + Ubiquinone-8 -> glyoxylate + Ubiquinol-8  (cytosol)
   Genes: AX13_RS10410 and AX13_RS13470 and AX13_RS13475

9. Glycolate oxidase, EC 1.1.3.15
   glycolate + Menaquinone 8 -> glyoxylate + Menaquinol 8  (cytosol)
   Genes: AX13_RS13470 and AX13_RS10410 and AX13_RS13475

10. Glycolate oxidase, EC 1.1.3.15
   2-Demethylmenaquinone 8 + glycolate -> 2-Demethylmenaquinol 8 + glyoxylate  (cytosol)
   Genes: AX13_RS13475 and AX13_RS13470 and AX13_RS10410

11. hydroxypyruvate isomerase, EC 5.3.1.22
   3-hydroxypyruvate <-> 2-Hydroxy-3-oxopropanoate  (cytosol)
   Genes: AX13_RS01985 or AX13_RS11075

12. tartronate semialdehyde reductase irreversible
   2-Hydroxy-3-oxopropanoate + H+ + NADH -> D-glycerate + NAD+  (cytosol)
   Genes: AX13_RS04990

13. (R,R)-tartrate carboxy-lyase (D-glycerate-forming), EC 4.1.1.73
   H+ + L-tartrate <-> CO2 + D-glycerate  (cytosol)
   Genes: AX13_RS13895 and AX13_RS13895

14. tartronate semialdehyde reductase, NADP, EC 1.1.1.60
   2-Hydroxy-3-oxopropanoate + H+ + NADPH <-> D-glycerate + NADP+  (cytosol)
   Genes: AX13_RS04990

15. Phosphoglycolate Phosphatase, EC 3.1.3.18
   2-phosphonatoglycolate(3-) + H2O -> glycolate + phosphate  (cytosol)
   Genes: AX13_RS10065

16. tartrate dehydrogenase, EC 1.1.1.93
   NAD+ + L-tartrate <-> H+ + NADH + Oxaloglycolate  (cytosol)
   Genes: AX13_RS13895 and AX13_RS13895

17. meso-Tartaric acid:NAD+ oxidoreductase, EC 1.1.1.93
   NAD+ + meso-Tartrate <-> H+ + NADH + Oxaloglycolate  (cytosol)
   Genes: AX13_RS13895 and AX13_RS13895